AGORA2 Citrobacter amalonaticus Y19: Aminobenzoate degradation
Organism: Citrobacter amalonaticus Y19
3 reactions and 4 genes.

1. 4 hydroxybenzoate carboxy lyase phenol forming (4HBZCL)
   4-hydroxybenzoate + H+ <-> CO2 + Phenol  (cytosol)
   Genes: g.240294.CDS.4540

2. 4-Nitrophenyl phosphate phosphohydrolase (4NTPPH2), EC 3.1.3.1, 3.1.3.2, 3.1.3.41
   4-nitrophenyl phosphate(2-) + H2O -> H+ + phosphate + 4-Hydroxynitrobenzene, p-Nitrophenol  (cytosol)
   Genes: g.240294.CDS.4593

3. Acylamide aminohydrolase (BZAMAH), EC 3.5.1.4
   Benzamide + H2O -> benzoate + Ammonium  (cytosol)
   Genes: g.240294.CDS.1766 or g.240294.CDS.2830